L-proline biosynthesis III in Streptococcus gordonii str. Challis substr. CH1
Subsystem of Generated by homology with MetaCyc database (JunGeng/Microbiota-D3), a genome-scale metabolic model of Streptococcus gordonii str. Challis substr. CH1. It holds 3 reactions and 3 genes.

- ATP + L-glutamate => ADP + gamma-L-glutamyl 5-phosphate in the system. glutamate 5-kinase;gamma-glutamyl kinase (EC 2.7.2.11), encoded by WP_012000508.1.
- gamma-L-glutamyl 5-phosphate + NADPH + H+ => L-glutamate-5-semialdehyde + NADP+ + phosphate in the system. glutamate-5-semialdehyde dehydrogenase;gamma-glutamyl phosphate reductase (EC 1.2.1.41), encoded by WP_012000509.1.
- (S)-1-pyrroline-5-carboxylate + NADH-P-OR-NOP + 2 H+ => NAD(P)+ + L-proline in the system. pyrroline-5-carboxylate reductase;PCA reductase (EC 1.5.1.2), encoded by WP_012000510.1.